One subsystem of AGORA2 Staphylococcus aureus subsp aureus IS 105, a genome-scale metabolic model of Staphylococcus aureus subsp aureus IS 105, version 2.01: 9 reactions and 8 genes.

- Acetyl-CoA + Butanoyl-CoA <=> 3-Oxohexanoyl-CoA + CoA in the cytosol. acetyl-CoA C-acyltransferase (butanoyl-CoA) (r) (EC 2.3.1.16), encoded by (IS105_RS13665 or IS105_RS11160 or IS105_RS04155) or (IS105_RS04155 or IS105_RS13665). MetaNetX MNXR343.
- Acetyl-CoA + Hexanoyl-CoA (n-C6:0CoA) <=> 3-Oxooctanoyl-CoA + CoA in the cytosol. acetyl-CoA C-acyltransferase (hexanoyl-CoA) (r) (EC 2.3.1.16), encoded by IS105_RS04155 or IS105_RS13665 or IS105_RS11160. MetaNetX MNXR344.
- Acetyl-CoA + Octanoyl-CoA (n-C8:0CoA) <=> 3-Oxodecanoyl-CoA + CoA in the cytosol. acetyl-CoA C-acyltransferase (octanoyl-CoA) (r) (EC 2.3.1.16), encoded by IS105_RS13665 or IS105_RS11160 or IS105_RS04155. MetaNetX MNXR345.
- Acetyl-CoA + Decanoyl-CoA (n-C10:0CoA) <=> 3-Oxododecanoyl-CoA + CoA in the cytosol. acetyl-CoA C-acyltransferase (decanoyl-CoA) (r) (EC 2.3.1.16), encoded by IS105_RS11160 or IS105_RS13665 or IS105_RS04155. MetaNetX MNXR346.
- Acetyl-CoA + Dodecanoyl-CoA (n-C12:0CoA) <=> 3-Oxotetradecanoyl-CoA + CoA in the cytosol. acetyl-CoA C-acyltransferase (dodecanoyl-CoA) (r) (EC 2.3.1.16), encoded by IS105_RS11160 or IS105_RS13665 or IS105_RS04155. MetaNetX MNXR347.
- Acetyl-CoA + Tetradecanoyl-CoA (n-C14:0CoA) <=> 3-oxopalmitoyl-CoA(4-) + CoA in the cytosol. acetyl-CoA C-acyltransferase (tetradecanoyl-CoA) (r) (EC 2.3.1.16), encoded by IS105_RS04155 or IS105_RS13665 or IS105_RS11160. MetaNetX MNXR348.
- Acetyl-CoA + ATP + Bicarbonate => ADP + H+ + Malonyl-CoA + phosphate in the cytosol. Acetyl Coenzyme A Carboxylase (EC 6.4.1.2), encoded by IS105_RS04065 or IS105_RS04060. Rhea 11311; KEGG R00742; MetaNetX MNXR95219.
- acyl carrier protein + Malonyl-CoA <=> CoA + Malonyl-[acyl-carrier protein] in the cytosol. Malonyl Coenzyme A-Acp Transacylase (EC 2.3.1.85), encoded by IS105_RS05840. MetaNetX MNXR35619.
- acyl carrier protein + Acetyl-CoA <=> Acetyl-ACP + CoA in the cytosol. Acetyl Coenzyme A Acp Transacylase (EC 2.3.1.38), encoded by IS105_RS17400 and IS105_RS17405. MetaNetX MNXR35617.

Subsystem: Fatty acid oxidation